# Microbial metabolism in diverse environments - Enterobacter hormaechei subsp. xiangfangensis 34399 (part 1 of 2)
KEGG pathway eclx01120
Organism: Enterobacter hormaechei subsp. xiangfangensis 34399 (Prokaryotes > Bacteria > Enterobacteria > Enterobacter)
Projected from a reference pathway through KEGG orthologs, so not all of it need apply to this organism.
Class: Pathway map

## Pentose phosphate pathway (Pentose phosphate cycle) (module M00004, complete in this genome)
1. beta-D-Glucose 6-phosphate <=> D-Glucono-1,5-lactone 6-phosphate. beta-D-Glucose 6-phosphate + NADP+ <=> D-Glucono-1,5-lactone 6-phosphate + NADPH + H+ (R02736, EC 1.1.1.363, 1.1.1.49). Catalysed by glucose-6-phosphate 1-dehydrogenase: LI66_13610. Alternatively: beta-D-Glucose 6-phosphate + NAD+ <=> D-Glucono-1,5-lactone 6-phosphate + NADH + H+ (R10907, EC 1.1.1.363). Catalysed by glucose-6-phosphate 1-dehydrogenase: LI66_13610.
2. D-Glucono-1,5-lactone 6-phosphate <=> 6-Phospho-D-gluconate. D-Glucono-1,5-lactone 6-phosphate + H2O <=> 6-Phospho-D-gluconate (R02035, EC 3.1.1.31). Catalysed by 6-phosphogluconolactonase: LI66_02445, LI66_06455.
3. 6-Phospho-D-gluconate <=> D-Ribulose 5-phosphate. 6-Phospho-D-gluconate + NADP+ <=> D-Ribulose 5-phosphate + CO2 + NADPH + H+ (R01528, EC 1.1.1.44). Catalysed by 6-phosphogluconate dehydrogenase: LI66_14470. Alternatively: 6-Phospho-D-gluconate + NAD+ <=> D-Ribulose 5-phosphate + CO2 + NADH + H+ (R10221, EC 1.1.1.343). Catalysed by 6-phosphogluconate dehydrogenase: LI66_14470.
4. D-Ribulose 5-phosphate <=> D-Xylulose 5-phosphate (R01529, EC 5.1.3.1). Catalysed by ribulose-phosphate 3-epimerase: LI66_20890.
5. From the product of step 3: D-Ribulose 5-phosphate <=> D-Ribose 5-phosphate. D-Ribose 5-phosphate <=> D-Ribulose 5-phosphate (R01056, EC 5.3.1.6). Catalysed by ribose 5-phosphate isomerase A: LI66_18585.
6. D-Ribose 5-phosphate + D-Xylulose 5-phosphate <=> Sedoheptulose 7-phosphate + D-Glyceraldehyde 3-phosphate. Sedoheptulose 7-phosphate + D-Glyceraldehyde 3-phosphate <=> D-Ribose 5-phosphate + D-Xylulose 5-phosphate (R01641, EC 2.2.1.1). Catalysed by transketolase: LI66_15405, LI66_15410, LI66_15885, LI66_17335, LI66_17340, LI66_18625.
7. Sedoheptulose 7-phosphate + D-Glyceraldehyde 3-phosphate <=> D-Erythrose 4-phosphate + D-Fructose 6-phosphate (R08575, EC 2.2.1.2). Catalysed by transaldolase: LI66_03375, LI66_15880.
8. D-Erythrose 4-phosphate + D-Xylulose 5-phosphate <=> D-Fructose 6-phosphate + D-Glyceraldehyde 3-phosphate. D-Fructose 6-phosphate + D-Glyceraldehyde 3-phosphate <=> D-Erythrose 4-phosphate + D-Xylulose 5-phosphate (R01067, EC 2.2.1.1). Catalysed by transketolase: LI66_15405, LI66_15410, LI66_15885, LI66_17335, LI66_17340, LI66_18625.
9. D-Fructose 6-phosphate <=> alpha-D-Glucose 6-phosphate. alpha-D-Glucose 6-phosphate <=> D-Fructose 6-phosphate (R13199, EC 5.3.1.9). Catalysed by glucose-6-phosphate isomerase: pgi (LI66_01450).
10. alpha-D-Glucose 6-phosphate <=> beta-D-Glucose 6-phosphate (R02739, EC 5.1.3.15, 5.3.1.9). Catalysed by glucose-6-phosphate 1-epimerase: LI66_08890; glucose-6-phosphate isomerase: pgi.

## Phenylacetate degradation, phenylaxetate => acetyl-CoA/succinyl-CoA (module M00878, complete in this genome)
1. Phenylacetic acid <=> Phenylacetyl-CoA. ATP + Phenylacetic acid + CoA <=> AMP + Diphosphate + Phenylacetyl-CoA (R02539, EC 6.2.1.30). Catalysed by phenylacetate-CoA ligase: LI66_10295.
2. Phenylacetyl-CoA <=> 2-(1,2-Epoxy-1,2-dihydrophenyl)acetyl-CoA. Phenylacetyl-CoA + Oxygen + NADPH + H+ <=> 2-(1,2-Epoxy-1,2-dihydrophenyl)acetyl-CoA + H2O + NADP+ (R09838, EC 1.14.13.149). Catalysed by ring-1,2-phenylacetyl-CoA epoxidase subunit PaaA: paaA (LI66_10245); ring-1,2-phenylacetyl-CoA epoxidase subunit PaaB: paaB (LI66_10250); ring-1,2-phenylacetyl-CoA epoxidase subunit PaaC: LI66_10255; ring-1,2-phenylacetyl-CoA epoxidase subunit PaaD: LI66_10260; ring-1,2-phenylacetyl-CoA epoxidase subunit PaaE: LI66_10265.
3. 2-(1,2-Epoxy-1,2-dihydrophenyl)acetyl-CoA <=> 2-Oxepin-2(3H)-ylideneacetyl-CoA (R09837, EC 5.3.3.18). Catalysed by 2-(1,2-epoxy-1,2-dihydrophenyl)acetyl-CoA isomerase: LI66_10275.
4. 2-Oxepin-2(3H)-ylideneacetyl-CoA <=> 3-Oxo-5,6-dehydrosuberyl-CoA semialdehyde. 2-Oxepin-2(3H)-ylideneacetyl-CoA + H2O <=> 3-Oxo-5,6-dehydrosuberyl-CoA semialdehyde (R09836, EC 3.3.2.12). Catalysed by oxepin-CoA hydrolase / 3-oxo-5,6-dehydrosuberyl-CoA semialdehyde dehydrogenase: LI66_10240.
5. 3-Oxo-5,6-dehydrosuberyl-CoA semialdehyde <=> 3-Oxo-5,6-dehydrosuberyl-CoA. 3-Oxo-5,6-dehydrosuberyl-CoA semialdehyde + NADP+ + H2O <=> 3-Oxo-5,6-dehydrosuberyl-CoA + NADPH + H+ (R09820, EC 1.2.1.91). Catalysed by oxepin-CoA hydrolase / 3-oxo-5,6-dehydrosuberyl-CoA semialdehyde dehydrogenase: LI66_10240.
6. 3-Oxo-5,6-dehydrosuberyl-CoA <=> 5-Carboxy-2-pentenoyl-CoA. 3-Oxo-5,6-dehydrosuberyl-CoA + CoA <=> 5-Carboxy-2-pentenoyl-CoA + Acetyl-CoA (R09839, EC 2.3.1.223). Catalysed by 3-oxo-5,6-didehydrosuberyl-CoA/3-oxoadipyl-CoA thiolase: LI66_10290; 2-(1,2-epoxy-1,2-dihydrophenyl)acetyl-CoA isomerase: LI66_10275.
7. 5-Carboxy-2-pentenoyl-CoA <=> (3S)-3-Hydroxyadipyl-CoA. 5-Carboxy-2-pentenoyl-CoA + H2O <=> (3S)-3-Hydroxyadipyl-CoA (R06942, EC 4.2.1.17). Catalysed by enoyl-CoA hydratase: LI66_10270; 3-hydroxyacyl-CoA dehydrogenase / enoyl-CoA hydratase / 3-hydroxybutyryl-CoA epimerase: fadJ (LI66_15605); 3-hydroxyacyl-CoA dehydrogenase / enoyl-CoA hydratase / 3-hydroxybutyryl-CoA epimerase / enoyl-CoA isomerase: fadB (LI66_21800).
8. (3S)-3-Hydroxyadipyl-CoA <=> 3-Oxoadipyl-CoA. (3S)-3-Hydroxyadipyl-CoA + NAD+ <=> 3-Oxoadipyl-CoA + NADH + H+ (R06941, EC 1.1.1.157, 1.1.1.35). Catalysed by 3-hydroxybutyryl-CoA dehydrogenase: LI66_10280; 3-hydroxyacyl-CoA dehydrogenase / enoyl-CoA hydratase / 3-hydroxybutyryl-CoA epimerase: fadJ; 3-hydroxyacyl-CoA dehydrogenase / enoyl-CoA hydratase / 3-hydroxybutyryl-CoA epimerase / enoyl-CoA isomerase: fadB.
9. 3-Oxoadipyl-CoA <=> Succinyl-CoA. Succinyl-CoA + Acetyl-CoA <=> CoA + 3-Oxoadipyl-CoA (R00829, EC 2.3.1.16, 2.3.1.174). Catalysed by acetyl-CoA acyltransferase: fadI (LI66_15610), fadA (LI66_21805); 3-oxo-5,6-didehydrosuberyl-CoA/3-oxoadipyl-CoA thiolase: LI66_10290.

## Homoprotocatechuate degradation, homoprotocatechuate => 2-oxohept-3-enedioate (module M00533, complete in this genome)
1. 3,4-Dihydroxyphenylacetate <=> 2-Hydroxy-5-carboxymethylmuconate semialdehyde. 3,4-Dihydroxyphenylacetate + Oxygen <=> 2-Hydroxy-5-carboxymethylmuconate semialdehyde (R03303, EC 1.13.11.15). Catalysed by 3,4-dihydroxyphenylacetate 2,3-dioxygenase: LI66_03050.
2. 2-Hydroxy-5-carboxymethylmuconate semialdehyde <=> 5-Carboxymethyl-2-hydroxymuconate. 2-Hydroxy-5-carboxymethylmuconate semialdehyde + NAD+ + H2O <=> 5-Carboxymethyl-2-hydroxymuconate + NADH + H+ (R04418, EC 1.2.1.60). Catalysed by 5-carboxymethyl-2-hydroxymuconic-semialdehyde dehydrogenase: LI66_03055.
3. 5-Carboxymethyl-2-hydroxymuconate <=> 5-Carboxy-2-oxohept-3-enedioate (R04379, EC 5.3.3.10). Catalysed by 5-carboxymethyl-2-hydroxymuconate isomerase: LI66_03045.
4. 5-Carboxy-2-oxohept-3-enedioate <=> 2-Hydroxyhepta-2,4-dienedioate. 5-Carboxy-2-oxohept-3-enedioate <=> 2-Hydroxyhepta-2,4-dienedioate + CO2 (R04380, EC 4.1.1.68). Catalysed by 5-oxopent-3-ene-1,2,5-tricarboxylate decarboxylase / 2-hydroxyhepta-2,4-diene-1,7-dioate isomerase: LI66_03060.
5. 2-Hydroxyhepta-2,4-dienedioate <=> 2-Oxohept-3-enedioate. 2-Oxohept-3-enedioate <=> 2-Hydroxyhepta-2,4-dienedioate (R04134, EC 5.3.3.-). Catalysed by 5-oxopent-3-ene-1,2,5-tricarboxylate decarboxylase / 2-hydroxyhepta-2,4-diene-1,7-dioate isomerase: LI66_03060.

## Ascorbate degradation, ascorbate => D-xylulose-5P (module M00550, complete in this genome)
1. Ascorbate <=> L-Ascorbate 6-phosphate. Protein N(pi)-phospho-L-histidine + Ascorbate <=> Protein histidine + L-Ascorbate 6-phosphate (R07671, EC 2.7.1.194). Catalysed by ascorbate PTS system EIIA or EIIAB component: LI66_02200, LI66_15425; ascorbate PTS system EIIB component: LI66_02195, LI66_15420; ascorbate PTS system EIIC component: LI66_02190, LI66_15415.
2. L-Ascorbate 6-phosphate <=> 3-Dehydro-L-gulonate 6-phosphate. L-Ascorbate 6-phosphate + H2O <=> 3-Dehydro-L-gulonate 6-phosphate (R07677, EC 3.1.1.-). Catalysed by L-ascorbate 6-phosphate lactonase: LI66_02185.
3. 3-Dehydro-L-gulonate 6-phosphate <=> L-Xylulose 5-phosphate. 3-Dehydro-L-gulonate 6-phosphate + H+ <=> L-Xylulose 5-phosphate + CO2 (R07125, EC 4.1.1.85). Catalysed by 3-dehydro-L-gulonate-6-phosphate decarboxylase: ulaD (LI66_02205), sgbH (LI66_21910).
4. L-Xylulose 5-phosphate <=> L-Ribulose 5-phosphate. L-Ribulose 5-phosphate <=> L-Xylulose 5-phosphate (R03244, EC 5.1.3.22). Catalysed by L-ribulose-5-phosphate 3-epimerase: LI66_02210, LI66_21915.
5. L-Ribulose 5-phosphate <=> D-Xylulose 5-phosphate (R05850, EC 5.1.3.4). Catalysed by L-ribulose-5-phosphate 4-epimerase: araD (LI66_02215), araD (LI66_03540), araD (LI66_21920).

## Galacturonate degradation, bacteria, galacturonate => pyruvate + glyceraldehyde-3P (module M00631, complete in this genome)
1. D-Galacturonate <=> D-Tagaturonate (R01983, EC 5.3.1.12). Catalysed by glucuronate isomerase: LI66_19580.
2. D-Tagaturonate <=> D-Altronate. D-Altronate + NAD+ <=> D-Tagaturonate + NADH + H+ (R02555, EC 1.1.1.58). Catalysed by tagaturonate reductase: LI66_10765.
3. D-Altronate <=> 2-Dehydro-3-deoxy-D-gluconate. D-Altronate <=> 2-Dehydro-3-deoxy-D-gluconate + H2O (R01540, EC 4.2.1.7). Catalysed by altronate hydrolase: LI66_19575.
4. 2-Dehydro-3-deoxy-D-gluconate <=> 2-Dehydro-3-deoxy-6-phospho-D-gluconate. ATP + 2-Dehydro-3-deoxy-D-gluconate <=> ADP + 2-Dehydro-3-deoxy-6-phospho-D-gluconate (R01541, EC 2.7.1.45). Catalysed by 2-dehydro-3-deoxygluconokinase: LI66_01125, LI66_21680.
5. 2-Dehydro-3-deoxy-6-phospho-D-gluconate <=> Pyruvate + D-Glyceraldehyde 3-phosphate. 2-Dehydro-3-deoxy-6-phospho-D-gluconate <=> D-Glyceraldehyde 3-phosphate + Pyruvate (R05605, EC 4.1.2.14). Catalysed by 2-dehydro-3-deoxyphosphogluconate aldolase / (4S)-4-hydroxy-2-oxoglutarate aldolase: LI66_13600.

## Assimilatory sulfate reduction, sulfate => H2S (module M00176, complete in this genome)
1. Sulfate <=> Adenylyl sulfate. ATP + Sulfate <=> Diphosphate + Adenylyl sulfate (R00529, EC 2.7.7.4). Catalysed by sulfate adenylyltransferase subunit 1: cysN (LI66_17860); sulfate adenylyltransferase subunit 2: LI66_17865.
2. Adenylyl sulfate <=> 3'-Phosphoadenylyl sulfate. ATP + Adenylyl sulfate <=> ADP + 3'-Phosphoadenylyl sulfate (R00509, EC 2.7.1.25). Catalysed by adenylylsulfate kinase: LI66_17855.
3. 3'-Phosphoadenylyl sulfate <=> Sulfite. Thioredoxin + 3'-Phosphoadenylyl sulfate <=> Thioredoxin disulfide + Sulfite + Adenosine 3',5'-bisphosphate (R02021, EC 1.8.4.8). Catalysed by phosphoadenosine phosphosulfate reductase: LI66_17880.
4. Sulfite <=> Hydrogen sulfide. Hydrogen sulfide + 3 NADP+ + 3 H2O <=> Sulfite + 3 NADPH + 3 H+ (R00858, EC 1.8.1.2). Catalysed by sulfite reductase (NADPH) flavoprotein alpha-component: cysJ (LI66_17890); sulfite reductase (NADPH) hemoprotein beta-component: LI66_17885.

## Assimilatory nitrate reduction, nitrate => ammonia (module M00531, complete in this genome)
1. Nitrate <=> Nitrite. Nitrite + Acceptor + H2O <=> Nitrate + Reduced acceptor (R00798, EC 1.7.99.-). Catalysed by nitrate reductase / nitrite oxidoreductase, alpha subunit: narZ (LI66_11205), narZ (LI66_12460); nitrate reductase / nitrite oxidoreductase, beta subunit: narH (LI66_12455); assimilatory nitrate reductase catalytic subunit: LI66_12485; nitrate reductase gamma subunit: narI (LI66_11220), narI (LI66_12445).
2. Nitrite <=> Ammonia. Ammonia + 3 NAD+ + 2 H2O <=> Nitrite + 3 NADH + 3 H+ (R00787, EC 1.7.1.15, 1.7.1.4). Catalysed by nitrite reductase [NAD(P)H]: LI66_12490; nitrite reductase (NADH) large subunit: LI66_20860; nitrite reductase (NADH) small subunit: nirD (LI66_20865). Alternatively: Ammonia + 3 NADP+ + 2 H2O <=> Nitrite + 3 NADPH + 3 H+ (R00789, EC 1.7.1.4). Catalysed by nitrite reductase [NAD(P)H]: LI66_12490.

## Phosphate acetyltransferase-acetate kinase pathway, acetyl-CoA => acetate (module M00579, complete in this genome)
1. Acetyl-CoA <=> Acetyl phosphate. Acetyl-CoA + Orthophosphate <=> CoA + Acetyl phosphate (R00230, EC 2.3.1.8). Catalysed by phosphate acetyltransferase: LI66_15400.
2. Acetyl phosphate <=> Acetate. ATP + Acetate <=> ADP + Acetyl phosphate (R00315, EC 2.7.2.1). Catalysed by acetate kinase: LI66_15395.

## CAM (Crassulacean acid metabolism), dark (module M00168, complete in this genome)
1. Phosphoenolpyruvate + CO2 <=> Oxaloacetate. Orthophosphate + Oxaloacetate <=> H2O + Phosphoenolpyruvate + CO2 (R00345, EC 4.1.1.31). Catalysed by phosphoenolpyruvate carboxylase: LI66_22170.
2. Oxaloacetate <=> (S)-Malate. (S)-Malate + NAD+ <=> Oxaloacetate + NADH + H+ (R00342, EC 1.1.1.37). Catalysed by malate dehydrogenase: LI66_20245.

## Reductive citrate cycle (Arnon-Buchanan cycle) (module M00173, partly present)
1. Acetyl-CoA <=> Pyruvate. 2 Reduced ferredoxin + Acetyl-CoA + CO2 + 2 H+ <=> 2 Oxidized ferredoxin + Pyruvate + CoA (R01196, EC 1.2.7.1). Catalysed by pyruvate-ferredoxin/flavodoxin oxidoreductase: LI66_11460. Alternatively: Pyruvate + CoA + Oxidized flavodoxin <=> Acetyl-CoA + CO2 + Reduced flavodoxin (R10866, EC 1.2.8.1). Catalysed by pyruvate-ferredoxin/flavodoxin oxidoreductase: LI66_11460.
2. Pyruvate <=> Phosphoenolpyruvate. ATP + Pyruvate + H2O <=> AMP + Phosphoenolpyruvate + Orthophosphate (R00199, EC 2.7.9.2). Catalysed by pyruvate, water dikinase: LI66_09245.
3. Phosphoenolpyruvate <=> Oxaloacetate. Reaction R00345 (LI66_22170), as in step 1 of module M00168.
4. Oxaloacetate <=> (S)-Malate. Reaction R00342 (LI66_20245), as in step 2 of module M00168.
5. (S)-Malate <=> Fumarate. (S)-Malate <=> Fumarate + H2O (R01082, EC 4.2.1.2). Catalysed by fumarate hydratase D: LI66_09425; fumarate hydratase, class I: LI66_09765, LI66_14220; fumarate hydratase, class II: fumC (LI66_09770).
6. Fumarate <=> Succinate. Quinone + Succinate <=> Hydroquinone + Fumarate (R02164, EC 1.3.5.1). Catalysed by succinate dehydrogenase flavoprotein subunit: sdhA (LI66_06245); succinate dehydrogenase iron-sulfur subunit: sdhB (LI66_06250); succinate dehydrogenase cytochrome b subunit: sdhC (LI66_06235); succinate dehydrogenase membrane anchor subunit: sdhD (LI66_06240); succinate dehydrogenase flavoprotein subunit: LI66_02025; succinate dehydrogenase iron-sulfur subunit: LI66_02020; succinate dehydrogenase subunit C: LI66_02015; succinate dehydrogenase subunit D: LI66_02010. Alternatively: Succinate + NAD+ <=> Fumarate + NADH + H+ (R00402, EC 1.3.1.6). Catalysed by fumarate reductase (NADH): LI66_14210.
7. Succinate <=> Succinyl-CoA. ATP + Succinate + CoA <=> ADP + Orthophosphate + Succinyl-CoA (R00405, EC 6.2.1.5). Catalysed by succinyl-CoA synthetase alpha subunit: LI66_06270; succinyl-CoA synthetase beta subunit: sucC (LI66_06265).
8. Succinyl-CoA <=> 2-Oxoglutarate. Reaction R01197. No gene is listed for this step.
9. 2-Oxoglutarate <=> Isocitrate. Isocitrate + NADP+ <=> 2-Oxoglutarate + CO2 + NADPH + H+ (R00267, EC 1.1.1.42). Catalysed by isocitrate dehydrogenase: LI66_08495.
10. Isocitrate <=> cis-Aconitate. Isocitrate <=> cis-Aconitate + H2O (R01900, EC 4.2.1.3). Catalysed by aconitate hydratase: LI66_12195; aconitate hydratase 2 / 2-methylisocitrate dehydratase: LI66_03830.
11. cis-Aconitate <=> Citrate. Citrate <=> cis-Aconitate + H2O (R01325, EC 4.2.1.3). Catalysed by aconitate hydratase: LI66_12195; aconitate hydratase 2 / 2-methylisocitrate dehydratase: LI66_03830.
12. Citrate <=> (3S)-Citryl-CoA. Reaction R01322. No gene is listed for this step.
13. (3S)-Citryl-CoA <=> Oxaloacetate + Acetyl-CoA. Reaction R00354. No gene is listed for this step.

## Reductive pentose phosphate cycle (Calvin cycle) (module M00165, partly present)
1. CO2 + D-Ribulose 1,5-bisphosphate <=> 3-Phospho-D-glycerate. Reaction R00024. No gene is listed for this step.
2. 3-Phospho-D-glycerate <=> 3-Phospho-D-glyceroyl phosphate. ATP + 3-Phospho-D-glycerate <=> ADP + 3-Phospho-D-glyceroyl phosphate (R01512, EC 2.7.2.3). Catalysed by phosphoglycerate kinase: LI66_18615.
3. 3-Phospho-D-glyceroyl phosphate <=> D-Glyceraldehyde 3-phosphate. D-Glyceraldehyde 3-phosphate + Orthophosphate + NAD+ <=> 3-Phospho-D-glyceroyl phosphate + NADH + H+ (R01061, EC 1.2.1.12). Catalysed by glyceraldehyde 3-phosphate dehydrogenase (phosphorylating): LI66_08895, LI66_12920.
4. D-Glyceraldehyde 3-phosphate <=> Glycerone phosphate (R01015, EC 5.3.1.1). Catalysed by triosephosphate isomerase (TIM): LI66_22290.
5. D-Glyceraldehyde 3-phosphate + Glycerone phosphate <=> D-Fructose 1,6-bisphosphate. D-Fructose 1,6-bisphosphate <=> Glycerone phosphate + D-Glyceraldehyde 3-phosphate (R01068, EC 4.1.2.13). Catalysed by fructose-bisphosphate aldolase, class II: LI66_01720, LI66_18610; fructose-bisphosphate aldolase, class I: LI66_14690.
6. D-Fructose 1,6-bisphosphate <=> D-Fructose 6-phosphate. D-Fructose 1,6-bisphosphate + H2O <=> D-Fructose 6-phosphate + Orthophosphate (R00762, EC 3.1.3.11). Catalysed by fructose-1,6-bisphosphatase II: LI66_22270; fructose-1,6-bisphosphatase I: LI66_02375.
7. D-Fructose 6-phosphate + D-Glyceraldehyde 3-phosphate <=> D-Erythrose 4-phosphate + D-Xylulose 5-phosphate. Reaction R01067 (LI66_15405, LI66_15410, LI66_15885, LI66_17335, LI66_17340, LI66_18625), as in step 8 of module M00004.
8. D-Erythrose 4-phosphate + Glycerone phosphate <=> Sedoheptulose 1,7-bisphosphate. Sedoheptulose 1,7-bisphosphate <=> Glycerone phosphate + D-Erythrose 4-phosphate (R01829, EC 4.1.2.13). Catalysed by fructose-bisphosphate aldolase, class II: LI66_01720, LI66_18610; fructose-bisphosphate aldolase, class I: LI66_14690.
9. From the product of step 7: D-Erythrose 4-phosphate + D-Fructose 6-phosphate <=> Sedoheptulose 7-phosphate + D-Glyceraldehyde 3-phosphate. Reaction R08575 (LI66_03375, LI66_15880), as in step 7 of module M00004.
10. From the product of step 8: Sedoheptulose 1,7-bisphosphate <=> Sedoheptulose 7-phosphate. Reaction R01845. No gene is listed for this step.
11. Sedoheptulose 7-phosphate + D-Glyceraldehyde 3-phosphate <=> D-Ribose 5-phosphate + D-Xylulose 5-phosphate. Reaction R01641 (LI66_15405, LI66_15410, LI66_15885, LI66_17335, LI66_17340, LI66_18625), as in step 6 of module M00004.
12. D-Ribose 5-phosphate <=> D-Ribulose 5-phosphate. Reaction R01056 (LI66_18585), as in step 5 of module M00004.
13. From the product of step 11: D-Xylulose 5-phosphate <=> D-Ribulose 5-phosphate. Reaction R01529 (LI66_20890), as in step 4 of module M00004.
14. D-Ribulose 5-phosphate <=> D-Ribulose 1,5-bisphosphate. ATP + D-Ribulose 5-phosphate <=> ADP + D-Ribulose 1,5-bisphosphate (R01523, EC 2.7.1.19). Catalysed by phosphoribulokinase: LI66_20815.

## Methylcitrate cycle (module M00982, partly present)
1. Oxaloacetate + Propanoyl-CoA <=> 2-Methylcitrate. Reaction R00931. No gene is listed for this step.
2. 2-Methylcitrate <=> 2-Methyl-trans-aconitate. Reaction R11263. No gene is listed for this step.
3. 2-Methyl-trans-aconitate <=> (Z)-But-2-ene-1,2,3-tricarboxylate. Reaction R11264. No gene is listed for this step.
4. (Z)-But-2-ene-1,2,3-tricarboxylate <=> (2S,3R)-3-Hydroxybutane-1,2,3-tricarboxylate. (2S,3R)-3-Hydroxybutane-1,2,3-tricarboxylate <=> (Z)-But-2-ene-1,2,3-tricarboxylate + H2O (R04425, EC 4.2.1.99). Catalysed by aconitate hydratase 2 / 2-methylisocitrate dehydratase: LI66_03830; aconitate hydratase A / 2-methylisocitrate dehydratase: LI66_12195.
5. (2S,3R)-3-Hydroxybutane-1,2,3-tricarboxylate <=> Succinate. (2S,3R)-3-Hydroxybutane-1,2,3-tricarboxylate <=> Pyruvate + Succinate (R00409, EC 4.1.3.30). Catalysed by isocitrate/methylisocitrate lyase: LI66_01395.
6. Succinate <=> Fumarate. Reaction R02164 (sdhA, sdhB, sdhC, sdhD, LI66_02025, LI66_02020, LI66_02015, LI66_02010), as in step 6 of module M00173.
7. Fumarate <=> (S)-Malate. Reaction R01082 (LI66_09425, LI66_09765, LI66_14220, fumC), as in step 5 of module M00173.
8. (S)-Malate <=> Oxaloacetate. Reaction R00342 (LI66_20245), as in step 2 of module M00168. Alternatively: (S)-Malate + Quinone <=> Oxaloacetate + Hydroquinone (R00361, EC 1.1.5.4). Catalysed by malate dehydrogenase (quinone): LI66_15105.

## Lysine degradation, bacteria, L-lysine => succinate (module M00956, partly present)
1. L-Lysine <=> Cadaverine. L-Lysine <=> Cadaverine + CO2 (R00462, EC 4.1.1.18). Catalysed by lysine decarboxylase: LI66_04155.
2. Cadaverine <=> 5-Aminopentanal. Cadaverine + 2-Oxoglutarate <=> 5-Aminopentanal + L-Glutamate (R12214, EC 2.6.1.82). Catalysed by putrescine aminotransferase: LI66_19490.
3. 5-Aminopentanal <=> 5-Aminopentanoate. 5-Aminopentanal + NAD+ + H2O <=> 5-Aminopentanoate + NADH + H+ (R12215, EC 1.2.1.19). Catalysed by aminobutyraldehyde dehydrogenase: LI66_11420.
4. 5-Aminopentanoate <=> 5-Oxopentanoate. Reaction R02274. No gene is listed for this step.
5. 5-Oxopentanoate <=> Glutarate. 5-Oxopentanoate + NAD+ + H2O <=> Glutarate + NADH + H+ (R02401, EC 1.2.1.20). Catalysed by succinate-semialdehyde dehydrogenase / glutarate-semialdehyde dehydrogenase: LI66_02980, gabD (LI66_20265).
6. Glutarate + 2-Oxoglutarate <=> (S)-2-Hydroxyglutarate + Succinate. Reaction R12216. No gene is listed for this step.
7. (S)-2-Hydroxyglutarate <=> 2-Oxoglutarate. Reaction R12217. No gene is listed for this step.

## Ectoine biosynthesis, aspartate => ectoine (module M00033, partly present)
1. L-Aspartate <=> 4-Phospho-L-aspartate. ATP + L-Aspartate <=> ADP + 4-Phospho-L-aspartate (R00480, EC 2.7.2.4). Catalysed by aspartate kinase: LI66_01445; bifunctional aspartokinase / homoserine dehydrogenase 1: thrA (LI66_03345); bifunctional aspartokinase / homoserine dehydrogenase 2: metL (LI66_22195).
2. 4-Phospho-L-aspartate <=> L-Aspartate 4-semialdehyde. L-Aspartate 4-semialdehyde + Orthophosphate + NADP+ <=> 4-Phospho-L-aspartate + NADPH + H+ (R02291, EC 1.2.1.11). Catalysed by aspartate-semialdehyde dehydrogenase: LI66_21110.
3. L-Aspartate 4-semialdehyde <=> L-2,4-Diaminobutanoate. L-Glutamate + L-Aspartate 4-semialdehyde <=> 2-Oxoglutarate + L-2,4-Diaminobutanoate (R06977, EC 2.6.1.76). Catalysed by diaminobutyrate-2-oxoglutarate transaminase: LI66_14740.
4. L-2,4-Diaminobutanoate <=> N(gamma)-Acetyldiaminobutyrate. Reaction R06978. No gene is listed for this step.
5. N(gamma)-Acetyldiaminobutyrate <=> Ectoine. Reaction R06979. No gene is listed for this step.

## Further reactions
- Acetyl-CoA <=> Malonyl-CoA. ATP + Acetyl-CoA + HCO3- <=> ADP + Orthophosphate + Malonyl-CoA (R00742, EC 6.4.1.2). Catalysed by acetyl-CoA carboxylase, biotin carboxylase subunit: LI66_20355; acetyl-CoA carboxylase carboxyl transferase subunit alpha: LI66_04150; acetyl-CoA carboxylase carboxyl transferase subunit beta: LI66_15520; acetyl-CoA carboxylase biotin carboxyl carrier protein: LI66_20350.
- 3-Hydroxypropionyl-CoA <=> Propenoyl-CoA. 3-Hydroxypropionyl-CoA <=> Propenoyl-CoA + H2O (R03045, EC 4.2.1.17). Catalysed by enoyl-CoA hydratase: LI66_10270; 3-hydroxyacyl-CoA dehydrogenase / enoyl-CoA hydratase / 3-hydroxybutyryl-CoA epimerase: fadJ; 3-hydroxyacyl-CoA dehydrogenase / enoyl-CoA hydratase / 3-hydroxybutyryl-CoA epimerase / enoyl-CoA isomerase: fadB.
- Propenoyl-CoA <=> Propanoyl-CoA. Propanoyl-CoA + NADP+ <=> Propenoyl-CoA + NADPH + H+ (R00919, EC 1.3.1.-). Catalysed by acrylyl-CoA reductase (NADPH): LI66_20330.
- Crotonoyl-CoA <=> (S)-3-Hydroxybutanoyl-CoA. (S)-3-Hydroxybutanoyl-CoA <=> Crotonoyl-CoA + H2O (R03026, EC 4.2.1.17). Catalysed by enoyl-CoA hydratase: LI66_10270; 3-hydroxyacyl-CoA dehydrogenase / enoyl-CoA hydratase / 3-hydroxybutyryl-CoA epimerase: fadJ; 3-hydroxyacyl-CoA dehydrogenase / enoyl-CoA hydratase / 3-hydroxybutyryl-CoA epimerase / enoyl-CoA isomerase: fadB.
- (S)-3-Hydroxybutanoyl-CoA <=> Acetoacetyl-CoA. (S)-3-Hydroxybutanoyl-CoA + NAD+ <=> Acetoacetyl-CoA + NADH + H+ (R01975, EC 1.1.1.35). Catalysed by 3-hydroxyacyl-CoA dehydrogenase / enoyl-CoA hydratase / 3-hydroxybutyryl-CoA epimerase: fadJ; 3-hydroxyacyl-CoA dehydrogenase / enoyl-CoA hydratase / 3-hydroxybutyryl-CoA epimerase / enoyl-CoA isomerase: fadB.
- Acetoacetyl-CoA <=> Acetyl-CoA. 2 Acetyl-CoA <=> CoA + Acetoacetyl-CoA (R00238, EC 2.3.1.16, 2.3.1.9). Catalysed by acetyl-CoA C-acetyltransferase: LI66_18285; acetyl-CoA acyltransferase: fadI, fadA.
- 2-Hydroxymuconate <=> gamma-Oxalocrotonate (R03966, EC 5.3.2.6). Catalysed by 4-oxalocrotonate tautomerase: LI66_11265.
- Acetaldehyde <=> Acetyl-CoA. Acetaldehyde + CoA + NAD+ <=> Acetyl-CoA + NADH + H+ (R00228, EC 1.2.1.10). Catalysed by acetaldehyde dehydrogenase / alcohol dehydrogenase: LI66_12395.
- 2-Hydroxy-5-methyl-cis,cis-muconate <=> 2-Oxo-5-methyl-cis-muconate (R05389, EC 5.3.2.6). Catalysed by 4-oxalocrotonate tautomerase: LI66_11265.
- Oxaloacetate + Acetyl-CoA <=> Citrate. Citrate + CoA <=> Acetyl-CoA + H2O + Oxaloacetate (R00351, EC 2.3.3.1). Catalysed by citrate synthase: gltA (LI66_06230).
- Isocitrate <=> Oxalosuccinate. Isocitrate + NADP+ <=> Oxalosuccinate + NADPH + H+ (R01899, EC 1.1.1.42). Catalysed by isocitrate dehydrogenase: LI66_08495.
- Oxalosuccinate <=> 2-Oxoglutarate. Oxalosuccinate <=> 2-Oxoglutarate + CO2 (R00268, EC 1.1.1.42). Catalysed by isocitrate dehydrogenase: LI66_08495.
- 2-Oxoglutarate <=> L-Glutamate. L-Glutamate + NADP+ + H2O <=> 2-Oxoglutarate + Ammonia + NADPH + H+ (R00248, EC 1.4.1.13, 1.4.1.4). Catalysed by glutamate dehydrogenase (NADP+): LI66_08945; glutamate synthase (NADPH) large chain: gltB (LI66_20165); glutamate synthase (NADPH) small chain: LI66_20170.
- L-Lysine <=> D-Lysine (R00460, EC 5.1.1.10). Catalysed by amino-acid racemase: LI66_18225.
- 2-Oxoadipate <=> (R)-2-Hydroxyglutarate. 2-Oxoadipate + Oxygen <=> (R)-2-Hydroxyglutarate + CO2 (R13011, EC 1.13.11.93). Catalysed by 2-oxoadipate dioxygenase/decarboxylase: LI66_10540.
- (R)-2-Hydroxyglutarate <=> 2-Oxoglutarate (R13036, EC 1.1.-.-). Catalysed by (R)-2-hydroxyglutarate dehydrogenase: LI66_09265.
- Glycine <=> L-Serine. 5,10-Methylenetetrahydrofolate + Glycine + H2O <=> Tetrahydrofolate + L-Serine (R00945, EC 2.1.2.1). Catalysed by glycine hydroxymethyltransferase: LI66_16330.
- Hydroxypyruvate <=> D-Glycerate. D-Glycerate + NAD+ <=> Hydroxypyruvate + NADH + H+ (R01388, EC 1.1.1.81). Catalysed by glyoxylate/hydroxypyruvate/2-ketogluconate reductase: LI66_01115; glyoxylate/hydroxypyruvate reductase: ghrA (LI66_07985).
- D-Glycerate <=> 2-Phospho-D-glycerate. D-Glycerate + ATP <=> 2-Phospho-D-glycerate + ADP (R08572, EC 2.7.1.165). Catalysed by glycerate 2-kinase: LI66_17965, LI66_19710.
- 2-Phospho-D-glycerate <=> Phosphoenolpyruvate. 2-Phospho-D-glycerate <=> Phosphoenolpyruvate + H2O (R00658, EC 4.2.1.11). Catalysed by enolase 1/2/3: eno (LI66_17935).
- trans-Cinnamate <=> cis-3-(3-Carboxyethenyl)-3,5-cyclohexadiene-1,2-diol. trans-Cinnamate + Oxygen + NADH + H+ <=> cis-3-(3-Carboxyethenyl)-3,5-cyclohexadiene-1,2-diol + NAD+ (R06783, EC 1.14.12.19). Catalysed by 3-phenylpropionate/trans-cinnamate dioxygenase ferredoxin reductase component: LI66_18670.
- Acetate <=> Acetyl-CoA. ATP + Acetate + CoA <=> AMP + Diphosphate + Acetyl-CoA (R00235, EC 6.2.1.1). Catalysed by acetyl-CoA synthetase: LI66_01680.
- CO2 <=> Formate. CO2 + Hydrogen <=> Formate (R12754, EC 1.17.98.5). Catalysed by formate dehydrogenase (hydrogenase) / hydrogen-dependent carbon dioxide reductase: LI66_01700, LI66_01705, LI66_09320.
- 10-Formyltetrahydrofolate <=> 5,10-Methenyltetrahydrofolate. 5,10-Methenyltetrahydrofolate + H2O <=> 10-Formyltetrahydrofolate + H+ (R01655, EC 3.5.4.9). Catalysed by methylenetetrahydrofolate dehydrogenase (NADP+) / methenyltetrahydrofolate cyclohydrolase: LI66_05315.
- 5,10-Methenyltetrahydrofolate <=> 5,10-Methylenetetrahydrofolate. 5,10-Methylenetetrahydrofolate + NADP+ <=> 5,10-Methenyltetrahydrofolate + NADPH (R01220, EC 1.5.1.5). Catalysed by methylenetetrahydrofolate dehydrogenase (NADP+) / methenyltetrahydrofolate cyclohydrolase: LI66_05315.
- 5,10-Methylenetetrahydrofolate <=> 5-Methyltetrahydrofolate. 5-Methyltetrahydrofolate + NAD+ <=> 5,10-Methylenetetrahydrofolate + NADH + H+ (R07168, EC 1.5.1.54). Catalysed by methylenetetrahydrofolate reductase (NADH): metF (LI66_22190).
- (2R)-3-Sulfolactate <=> 3-Sulfopyruvate. (2R)-3-Sulfolactate + NAD+ <=> 3-Sulfopyruvate + NADH + H+ (R07136, EC 1.1.1.37). Catalysed by malate dehydrogenase: LI66_20245.
- D-Galactonate <=> 2-Dehydro-3-deoxy-D-galactonate. D-Galactonate <=> 2-Dehydro-3-deoxy-D-galactonate + H2O (R03033, EC 4.2.1.6). Catalysed by galactonate dehydratase: LI66_00055.
- D-Fructose 6-phosphate <=> D-Fructose 1,6-bisphosphate. ATP + D-Fructose 6-phosphate <=> ADP + D-Fructose 1,6-bisphosphate (R00756, EC 2.7.1.11). Catalysed by 6-phosphofructokinase 1: LI66_22310; 6-phosphofructokinase 2: LI66_09125.
- 6-Phospho-D-gluconate <=> 2-Dehydro-3-deoxy-6-phospho-D-gluconate. 6-Phospho-D-gluconate <=> 2-Dehydro-3-deoxy-6-phospho-D-gluconate + H2O (R02036, EC 4.2.1.12). Catalysed by phosphogluconate dehydratase: LI66_13605.
- Oxaloacetate <=> Phosphoenolpyruvate. ATP + Oxaloacetate <=> ADP + Phosphoenolpyruvate + CO2 (R00341, EC 4.1.1.49). Catalysed by phosphoenolpyruvate carboxykinase (ATP): LI66_20985.
- (S)-Malate <=> Pyruvate + CO2. (S)-Malate + NADP+ <=> Pyruvate + CO2 + NADPH + H+ (R00216, EC 1.1.1.40). Catalysed by malate dehydrogenase (oxaloacetate-decarboxylating)(NADP+): LI66_15875.
- Nitrate <=> Nitrite. Nitrate + Hydroquinone <=> Nitrite + Quinone + H2O (R09497, EC 1.7.5.1). Catalysed by nitrate reductase / nitrite oxidoreductase, alpha subunit: narZ; nitrate reductase / nitrite oxidoreductase, beta subunit: narH; nitrate reductase gamma subunit: narI.
- Acetaldehyde <=> Acetate. Acetaldehyde + NAD+ + H2O <=> Acetate + NADH + H+ (R00710, EC 1.2.1.3). Catalysed by aldehyde dehydrogenase (NAD+): LI66_02935.
- Acetaldehyde <=> Acetate. Acetaldehyde + NADP+ + H2O <=> Acetate + NADPH + H+ (R00711, EC 1.2.1.-). Catalysed by aldehyde dehydrogenase: LI66_21940.
- Glycolaldehyde <=> Glycolate. Glycolaldehyde + NAD+ + H2O <=> Glycolate + NADH + H+ (R01333, EC 1.2.1.21). Catalysed by lactaldehyde dehydrogenase / glycolaldehyde dehydrogenase: LI66_10435.
- Glycolate <=> Glyoxylate. Glycolate + NADP+ <=> Glyoxylate + NADPH + H+ (R00465, EC 1.1.1.79). Catalysed by glyoxylate/hydroxypyruvate/2-ketogluconate reductase: LI66_01115; glyoxylate/hydroxypyruvate reductase: ghrA.
- (S)-Malate <=> Glyoxylate. (S)-Malate + CoA <=> Acetyl-CoA + H2O + Glyoxylate (R00472, EC 2.3.3.9). Catalysed by malate synthase: LI66_01390.
- Pyruvate <=> Phosphoenolpyruvate. ATP + Pyruvate <=> ADP + Phosphoenolpyruvate (R00200, EC 2.7.1.40). Catalysed by pyruvate kinase: LI66_09395, LI66_13620.
- Pyruvate <=> Acetyl-CoA. Pyruvate + CoA + NAD+ <=> Acetyl-CoA + CO2 + NADH + H+ (R00209, EC 1.2.1.104). Catalysed by pyruvate dehydrogenase E1 component: aceE (LI66_03805); dihydrolipoyl dehydrogenase: LI66_03815; pyruvate dehydrogenase E2 component (dihydrolipoyllysine-residue acetyltransferase): aceF (LI66_03810).
- Pyruvate <=> Acetyl-CoA. Acetyl-CoA + Formate <=> CoA + Pyruvate (R00212, EC 2.3.1.54). Catalysed by formate C-acetyltransferase: LI66_07485, LI66_19685.
- Pyruvate + Succinate semialdehyde <=> 2,4-Dihydroxyhept-2-enedioate. Succinate semialdehyde + Pyruvate <=> 2,4-Dihydroxyhept-2-enedioate (R01647, EC 4.1.2.52). Catalysed by 4-hydroxy-2-oxoheptanedioate aldolase: LI66_03035, LI66_17205.
